SRR9206360.asm1 (Gibbons-Lab/2021_microbiome_course_data): Cofactor and Prosthetic Group Metabolism
Organism: an organism or community that the file does not name
21 reactions and 25 genes.
The model file names no subsystems; reactions are grouped by the subsystem or pathway that their identifiers have in BiGG, VMH, KEGG or MetaCyc, so a group may be only a fragment of its pathway.

reaction | equation | compartment | EC | gene rule | PMID
Alkaline phosphatase (Dihydroneopterin) | 2-Amino-4-hydroxy-6-(erythro-1,2,3-trihydroxypropyl)dihydropteridine triphosphate + 3 H2O -> Dihydroneopterin + 2 H+ + 3 Phosphate | cytosol | - | k141_50_350 | -
GTP cyclohydrolase II | GTP + 3 H2O -> 2 5 Diamino 6 hydroxy 4 5 phosphoribosylamino pyrimidine + Formate + 2 H+ + Diphosphate | cytosol | - | k141_60_7 | -
ATP:GTP 3'-diphosphotransferase | ATP + GTP -> AMP + Guanosine 3'-diphosphate 5'-triphosphate + H+ | cytosol | 2.7.6.5 | k141_29_128 | -
6-hydroxymethyl-dihydropterin pyrophosphokinase | 6-hydroxymethyl dihydropterin + ATP -> 6-hydroxymethyl-dihydropterin pyrophosphate + AMP + H+ | cytosol | - | k141_82_117 | -
Lipoate-ATP adenylate transferase | ATP + H+ + Lipoate -> Lipoyl-AMP + Diphosphate | cytosol | - | k141_22_30 | -
Nicotinamide ribonucleotide phosphohydrolase | H2O + NMN -> Phosphate + N Ribosylnicotinamide | cytosol | - | k141_62_33 | -
Purine-nucleoside phosphorylase | Phosphate + N Ribosylnicotinamide <-> Nicotinamide + Alpha-D-Ribose 1-phosphate + H+ | cytosol | - | k141_26_14 | -
Nucleotide phosphatase | Nicotinate D-ribonucleoside + Phosphate <-> Nicotinate + Alpha-D-Ribose 1-phosphate + H+ | cytosol | - | k141_26_14 | -
Pantothenate synthase | Beta-Alanine + ATP + (R)-Pantoate -> AMP + (R)-Pantothenate + Diphosphate + H+ | cytosol | - | k141_77_17 | -
Phosphopantothenate-cysteine ligase | D-4'-Phosphopantothenate + CTP + L-Cysteine -> N-((R)-4-Phosphopantothenoyl)-L-cysteine + CMP + Diphosphate + H+ | cytosol | - | k141_40_6 | -
Pyridoxal kinase | ATP + Pyridoxal -> ADP + Pyridoxal 5'-phosphate + H+ | cytosol | - | k141_80_149 | -
Riboflavin kinase | ATP + Riboflavin C17H20N4O6 -> ADP + FMN C17H19N4O9P + H+ | cytosol | - | k141_62_69 | -
FMN adenylyltransferase | ATP + FMN C17H19N4O9P + H+ -> Flavin adenine dinucleotide oxidized + Diphosphate | cytosol | - | k141_62_69 | -
Riboflavin synthase | 4-(1-D-Ribitylamino)-5-aminouracil + 3,4-dihydroxy-2-butanone 4-phosphate -> 6,7-Dimethyl-8-(1-D-ribityl)lumazine + 2 H2O + Phosphate | cytosol | - | k141_77_38 | -
Staphyloferrin A Mediated Iron Acquisition | Fe2+ + Staphyloferrin A <-> Iron bound extracellular staphyloferrin A | extracellular space | - | k141_83_310 | -
Staphyloferrin B Mediated Iron Acquisition | Fe2+ + Staphyloferrin B <-> Iron bound extracellular staphyloferrin B | extracellular space | - | k141_83_310 | -
Superoxide dismutase | 2 Superoxide anion + 2 H+ -> Hydrogen peroxide + O2 | cytosol | - | k141_75_266 | -
Hydrogen peroxide reductase (thioredoxin) | Hydrogen peroxide + Reduced thioredoxin -> 2 H2O + Oxidized thioredoxin | cytosol | 1.11.1.15, 1.11.1.16 | k141_14_256 or k141_29_154 or k141_75_10 or k141_79_47 or k141_83_120 or (k141_14_256 and k141_29_154) or (k141_29_154 and k141_79_47) or (k141_52_75 and k141_79_47) or (k141_52_75 and k141_83_120) or (k141_14_256 and k141_14_257 and k141_83_120) or (k141_14_256 and k141_29_154 and k141_79_47) | -
Glycine-cleavage complex | GcvH N6-(lipoyl)lysine + Glycine + H+ -> CO2 + S-Aminomethyldihydrolipoylprotein (gcvH) | cytosol | - | k141_62_56 and k141_98_273 | -
Glycine cleavage complex | S-Aminomethyldihydrolipoylprotein (gcvH) + 5,6,7,8-Tetrahydrofolate -> Dihydrolipolprotein (gcvH) + 5,10-Methylenetetrahydrofolate + Ammonium | cytosol | - | k141_52_99 and k141_62_56 | -
Glycine-cleavage complex | Dihydrolipolprotein (gcvH) + Nicotinamide adenine dinucleotide <-> GcvH N6-(lipoyl)lysine + H+ + Nicotinamide adenine dinucleotide - reduced | cytosol | - | k141_22_29 and k141_62_56 | -